Tyrosine, Tryptophan, and Phenylalanine Metabolism in Bacteroides sp.
Subsystem of Bacteroides sp. 9_1_42FAA (cgj-tang/MAMBO_MCMC_run), a genome-scale metabolic model of Bacteroides sp.. It holds 17 reactions and 19 genes.
The model file names no subsystems; reactions are grouped by the subsystem or pathway that their identifiers have in BiGG, VMH, KEGG or MetaCyc, so a group may be only a fragment of its pathway.

- D-Erythrose 4-phosphate + H2O + Phosphoenolpyruvate → 2-Dehydro-3-deoxy-D-arabino-heptonate 7-phosphate + phosphate in the cytosol. 3-deoxy-D-arabino-heptulosonate 7-phosphate synthetase (EC 4.1.2.15), encoded by 0000000.0.peg.4081.
- 2-Dehydro-3-deoxy-D-arabino-heptonate 7-phosphate → 3-Dehydroquinate + phosphate in the cytosol. 3-dehydroquinate synthase (EC 4.2.3.4), encoded by 0000000.0.peg.3863.
- 3-Dehydroquinate → 3-Dehydroshikimate + H2O in the cytosol. 3-dehydroquinate dehydratase, irreversible (EC 4.2.1.10), encoded by 0000000.0.peg.952.
- 3-Dehydroshikimate + H+ + NADPH ⇌ NADP+ + Shikimate in the cytosol. shikimate dehydrogenase (EC 1.1.1.25), encoded by 0000000.0.peg.1731.
- ATP + Shikimate → ADP + H+ + Shikimate 5-phosphate in the cytosol. shikimate kinase (EC 2.7.1.71), encoded by 457395.6.peg.3107.
- Phosphoenolpyruvate + Shikimate 5-phosphate ⇌ 5-O-(1-Carboxyvinyl)-3-phosphoshikimate + phosphate in the cytosol. 3-phosphoshikimate 1-carboxyvinyltransferase (EC 2.5.1.19), encoded by 457395.6.peg.3881.
- 5-O-(1-Carboxyvinyl)-3-phosphoshikimate → chorismate + phosphate in the cytosol. chorismate synthase (EC 4.2.3.5), encoded by 457395.6.peg.1735.
- chorismate + L-glutamine → anthranilate + L-glutamate(1-) + H+ + pyruvate in the cytosol. anthranilate synthase (EC 4.1.3.27), encoded by 457395.6.peg.367 and 457395.6.peg.368.
- anthranilate + 5-Phospho-alpha-D-ribose 1-diphosphate → Diphosphate + N-(5-Phospho-D-ribosyl)anthranilate in the cytosol. anthranilate phosphoribosyltransferase (EC 2.4.2.18), encoded by 457395.6.peg.369.
- 2-Oxoglutarate + L-phenylalanine ⇌ L-glutamate(1-) + keto-phenylpyruvate in the cytosol. phenylalanine transaminase (EC 2.6.1.58), encoded by 0000000.0.peg.2331 or 0000000.0.peg.4082.
- 2-Oxoglutarate + L-tyrosine ⇌ 3-(4-hydroxyphenyl)pyruvate + L-glutamate(1-) in the cytosol. tyrosine transaminase (EC 2.6.1.5), encoded by 0000000.0.peg.2331 or 0000000.0.peg.4082.
- chorismate → Prephenate in the cytosol. chorismate mutase (EC 5.4.99.5), encoded by 457395.6.peg.4081.
- NAD+ + Prephenate → 3-(4-hydroxyphenyl)pyruvate + CO2 + NADH in the cytosol. prephenate dehydrogenase (EC 1.3.1.12), encoded by 457395.6.peg.4080.
- NADP+ + Prephenate → 3-(4-hydroxyphenyl)pyruvate + CO2 + NADPH in the cytosol. PrephenateNADP+ oxidoreductase(decarboxylating) (EC 1.3.1.13), encoded by 0000000.0.peg.4080.
- H+ + Prephenate → CO2 + H2O + keto-phenylpyruvate in the cytosol. prephenate dehydratase (EC 4.2.1.51), encoded by 457395.6.peg.4083.
- 1-(2-Carboxyphenylamino)-1-deoxy-D-ribulose 5-phosphate + H+ → C-(3-Indolyl)-glycerol 3-phosphate + CO2 + H2O in the cytosol. indole-3-glycerol-phosphate synthase (EC 4.1.1.48), encoded by 457395.6.peg.370.
- C-(3-Indolyl)-glycerol 3-phosphate + L-serine → Glyceraldehyde 3-phosphate + H2O + L-tryptophan in the cytosol. tryptophan synthase (indoleglycerol phosphate) (EC 4.2.1.20), encoded by 457395.6.peg.366 and 457395.6.peg.372.

Genes: 457395.6.peg.369, 457395.6.peg.367, 457395.6.peg.368, 457395.6.peg.4081, 457395.6.peg.1735, 0000000.0.peg.4081, 0000000.0.peg.3863, 0000000.0.peg.952, 457395.6.peg.370, 0000000.0.peg.2331, 0000000.0.peg.4082, 457395.6.peg.4080, 0000000.0.peg.4080, 457395.6.peg.4083, 457395.6.peg.3881, 0000000.0.peg.1731, 457395.6.peg.3107, 457395.6.peg.366, 457395.6.peg.372